Lactobacillus salivarius strain L21 (Tjmoutinho/Lactobacillus): Alanine, aspartate and glutamate metabolism
Organism: Ligilactobacillus salivarius
12 reactions and 15 genes.
The model file names no subsystems; reactions are grouped by the subsystem or pathway that their identifiers have in BiGG, VMH, KEGG or MetaCyc, so a group may be only a fragment of its pathway.

1. Succinate-semialdehyde:NADP+ oxidoreductase, EC 1.2.1.16, 1.2.1.79
   H2O + NADP + 4-Oxobutanoate → NADPH + Succinate + 2 H+  (cytosol)
   Genes: 1624__SBML_DOT3SBML_DOT__peg_._1007

2. N-Acetyl-L-aspartate amidohydrolase, EC 3.5.1.15
   H2O + N-Acetyl-L-aspartate ⇌ Acetate + L-Aspartate  (cytosol)
   Genes: 1624__SBML_DOT3SBML_DOT__peg_._1204 or 1624__SBML_DOT3SBML_DOT__peg_._1436

3. L-Aspartate:ammonia ligase (AMP-forming), EC 6.3.1.1, 6.3.5.4
   ATP + NH3 + L-Aspartate → PPi + AMP + 2 H+ + L-Asparagine  (cytosol)
   Genes: 1624__SBML_DOT3SBML_DOT__peg_._756

4. L-Asparagine amidohydrolase, EC 3.5.1.1, 3.5.1.38
   H2O + L-Asparagine → NH3 + L-Aspartate  (cytosol)
   Genes: 1624__SBML_DOT3SBML_DOT__peg_._1028 or 1624__SBML_DOT3SBML_DOT__peg_._927

5. L-Aspartate:2-oxoglutarate aminotransferase, EC 2.6.1.1
   2-Oxoglutarate + L-Aspartate ⇌ L-Glutamate + Oxaloacetate  (cytosol)
   Genes: 1624__SBML_DOT3SBML_DOT__peg_._1193 or 1624__SBML_DOT3SBML_DOT__peg_._1872 or 1624__SBML_DOT3SBML_DOT__peg_._442

6. L-Glutamate:ammonia ligase (ADP-forming), EC 6.3.1.2
   ATP + NH3 + L-Glutamate → ADP + Phosphate + L-Glutamine + H+  (cytosol)
   Genes: 1624__SBML_DOT3SBML_DOT__peg_._311

7. L-Glutamate:NADP+ oxidoreductase (deaminating), EC 1.4.1.3, 1.4.1.4
   H2O + NADP + L-Glutamate ⇌ NADPH + NH3 + 2-Oxoglutarate + H+  (cytosol)
   Genes: 1624__SBML_DOT3SBML_DOT__peg_._1006

8. L-Citrulline:L-aspartate ligase (AMP-forming), EC 6.3.4.5
   ATP + L-Aspartate + Citrulline ⇌ PPi + AMP + 2 H+ + L-Argininosuccinate  (cytosol)
   Genes: 1624__SBML_DOT3SBML_DOT__peg_._1877

9. 2-(Nomega-L-arginino)succinate arginine-lyase (fumarate-forming), EC 4.3.2.1
   L-Argininosuccinate ⇌ L-Arginine + Fumarate  (cytosol)
   Genes: 1624__SBML_DOT3SBML_DOT__peg_._1876

10. Succinate-semialdehyde:NAD+ oxidoreductase, EC 1.2.1.16, 1.2.1.24
   H2O + NAD + 4-Oxobutanoate → NADH + Succinate + 2 H+  (cytosol)
   Genes: 1624__SBML_DOT3SBML_DOT__peg_._1007

11. Carbon-dioxide:ammonia ligase (ADP-forming,carbamate-phosphorylating), EC 6.3.4.16, 6.3.4.16-
   H2O + 2 ATP + CO2 + NH3 ⇌ 2 ADP + Phosphate + 3 H+ + Carbamoylphosphate  (cytosol)
   Genes: 1624__SBML_DOT3SBML_DOT__peg_._1910

12. L-Alanine:NAD+ oxidoreductase (deaminating), EC 1.4.1.1
   H2O + NAD + L-Alanine ⇌ NADH + NH3 + Pyruvate + H+  (cytosol)
   Genes: 1624__SBML_DOT3SBML_DOT__peg_._1524